Cholesterol metabolism in Enterococcus faecium U0317
Subsystem of AGORA2 Enterococcus faecium U0317, a genome-scale metabolic model of Enterococcus faecium U0317, version 2.01. It holds 5 reactions and 5 genes.

1. Dimethylallyltranstransferase, EC 2.5.1.1
   Dimethylallyl diphosphate + Isopentenyl diphosphate -> Geranyl diphosphate + Diphosphate  (cytosol)
   Genes: EFMU0317_RS08545 and unknown genes
   Rhea 22411; KEGG R01658; MetaNetX MNXR97512

2. Geranyltranstransferase, EC 2.5.1.10
   Geranyl diphosphate + Isopentenyl diphosphate -> Farnesyl diphosphate + Diphosphate  (cytosol)
   Genes: (EFMU0317_RS08545 and unknown genes or EFMU0317_RS08545
   Rhea 19364; KEGG R02003; MetaNetX MNXR99634

3. Farnesyltranstransferase, EC 2.5.1.29
   Farnesyl diphosphate + Isopentenyl diphosphate -> 2-trans,6-trans,10-trans-geranylgeranyl diphosphate(3-) + Diphosphate  (cytosol)
   Genes: EFMU0317_RS13375 or EFMU0317_RS13380
   MetaNetX MNXR55435

4. Farnesyltranstransferase (Trans, Trans, Cis-Geranylgeranyl Diphosphate-Generating), EC 2.5.1.-
   Farnesyl diphosphate + Isopentenyl diphosphate -> Diphosphate + trans,trans,cis-Geranylgeranyl diphosphate  (cytosol)
   Genes: EFMU0317_RS04870
   MetaNetX MNXR99666

5. Squalene epoxidase (nad[c])
   H+ + NADH + O2 + squalene -> (S)-2,3-epoxysqualene + H2O + NAD+  (cytosol)
   Genes: WP_002295401.1
   MetaNetX MNXR4898